Beta oxidation of branched-chain fatty acids (mitochondrial) in Homo sapiens
Subsystem of ecModel_batch (SysBioChalmers/EnzymeConstrained_humanModels), a genome-scale metabolic model of Homo sapiens. It holds 13 reactions and 9 genes.

reaction | equation | compartment | EC | gene rule | PMID
HMR_3522No1: (No1) | 4(R),8-dimethyl-nonanoyl-CoA [mitochondria] + FAD [mitochondria] + 1.4468e-05 prot_P11310 [extracellular] → 4(R),8-dimethyl-trans-2-nonenoyl-CoA [mitochondria] + FADH2 [mitochondria] | several | - | ACADM | -
HMR_3523No1: (No1) | 4(R),8-dimethyl-trans-2-nonenoyl-CoA [mitochondria] + H2O [mitochondria] + 4.9017e-08 prot_P30084 [extracellular] + 4.9017e-08 prot_P40939 [extracellular] + 4.9017e-08 prot_Q08426 [extracellular] → 3(S)-hydroxy-4(R),8-dimethyl-nonanoyl-CoA [mitochondria] | several | - | HADHA and EHHADH and ECHS1 | -
HMR_3524No1: (No1) | 3(S)-hydroxy-4(R),8-dimethyl-nonanoyl-CoA [mitochondria] + NAD+ [mitochondria] + 1.5288e-07 prot_P40939 [extracellular] + 1.5288e-07 prot_Q16836 [extracellular] + 1.5288e-07 prot_Q99714 [extracellular] → 3-oxo-4(R),8-dimethyl-nonanoyl-CoA [mitochondria] + H+ [mitochondria] + NADH [mitochondria] | several | - | HSD17B10 and HADHA and HADH | -
HMR_3525No1: (No1) | 3-oxo-4(R),8-dimethyl-nonanoyl-CoA [mitochondria] + CoA [mitochondria] + 1.8769e-05 prot_P40939 [extracellular] + 1.8769e-05 prot_P42765 [extracellular] + 1.8769e-05 prot_P55084 [extracellular] → 2(R),6-dimethyl-heptanoyl-CoA [mitochondria] + acetyl-CoA [mitochondria] | several | - | HADHA and HADHB and ACAA2 | -
HMR_3526No1: (No1) | 2(R),6-dimethyl-heptanoyl-CoA [mitochondria] + 4.5612e-06 prot_Q9UHK6 [extracellular] → 2(S),6-dimethyl-heptanoyl-CoA [mitochondria] | several | - | AMACR | -
HMR_3527No1: (No1) | 2(S),6-dimethyl-heptanoyl-CoA [mitochondria] + FAD [mitochondria] + 1.4468e-05 prot_P11310 [extracellular] → 2,6-dimethyl-trans-2-heptenoyl-CoA [mitochondria] + FADH2 [mitochondria] | several | - | ACADM | -
HMR_3528No1: (No1) | 2,6-dimethyl-trans-2-heptenoyl-CoA [mitochondria] + H2O [mitochondria] + 4.9017e-08 prot_P30084 [extracellular] + 4.9017e-08 prot_P40939 [extracellular] + 4.9017e-08 prot_Q08426 [extracellular] → 3(S)-hydroxy-2(S),6-dimethyl-heptanoyl-CoA [mitochondria] | several | - | HADHA and EHHADH and ECHS1 | -
HMR_3529No1: (No1) | 3(S)-hydroxy-2(S),6-dimethyl-heptanoyl-CoA [mitochondria] + NAD+ [mitochondria] + 1.5288e-07 prot_P40939 [extracellular] + 1.5288e-07 prot_Q16836 [extracellular] + 1.5288e-07 prot_Q99714 [extracellular] → 3-oxo-(2S)-methylisocapryloyl-CoA [mitochondria] + H+ [mitochondria] + NADH [mitochondria] | several | - | HSD17B10 and HADHA and HADH | -
HMR_3530No1: (No1) | 3-oxo-(2S)-methylisocapryloyl-CoA [mitochondria] + CoA [mitochondria] + 1.8769e-05 prot_P40939 [extracellular] + 1.8769e-05 prot_P42765 [extracellular] + 1.8769e-05 prot_P55084 [extracellular] → 4-methyl-pentanoyl-CoA [mitochondria] + propanoyl-CoA [mitochondria] | several | - | HADHA and HADHB and ACAA2 | -
HMR_3531No1: (No1) | 4-methyl-pentanoyl-CoA [mitochondria] + FAD [mitochondria] + 1.4468e-05 prot_P11310 [extracellular] → 4-methyl-trans-2-pentenoyl-CoA [mitochondria] + FADH2 [mitochondria] | several | - | ACADM | -
HMR_3532No1: (No1) | 4-methyl-trans-2-pentenoyl-CoA [mitochondria] + H2O [mitochondria] + 4.9017e-08 prot_P30084 [extracellular] + 4.9017e-08 prot_P40939 [extracellular] + 4.9017e-08 prot_Q08426 [extracellular] → 3(S)-hydroxy-4-methyl-pentanoyl-CoA [mitochondria] | several | - | HADHA and EHHADH and ECHS1 | -
HMR_3533No1: (No1) | 3(S)-hydroxy-4-methyl-pentanoyl-CoA [mitochondria] + NAD+ [mitochondria] + 1.5288e-07 prot_P40939 [extracellular] + 1.5288e-07 prot_Q16836 [extracellular] + 1.5288e-07 prot_Q99714 [extracellular] → 3-oxo-4-methyl-pentanoyl-CoA [mitochondria] + H+ [mitochondria] + NADH [mitochondria] | several | - | HSD17B10 and HADHA and HADH | -
HMR_3534No1: (No1) | 3-oxo-4-methyl-pentanoyl-CoA [mitochondria] + CoA [mitochondria] + 1.8769e-05 prot_P40939 [extracellular] + 1.8769e-05 prot_P42765 [extracellular] + 1.8769e-05 prot_P55084 [extracellular] → acetyl-CoA [mitochondria] + isobutyryl-CoA [mitochondria] | several | - | HADHA and HADHB and ACAA2 | -